Organism: Caenorhabditis elegans
Category: Metabolic

## Reactions and transport
1. Ethanolamine + Adenosine triphosphate => Adenosine diphosphate + Hydrogen Ion + O-Phosphoethanolamine; enzyme: Putative choline kinase B3 (ckb-3); EC 2.7.1.82
2. Cytidine triphosphate + O-Phosphoethanolamine => CDP-Ethanolamine + Pyrophosphate; enzyme: Phosphocholine CYtidylylTransferase (pcyt-2.1); EC 2.7.7.14
3. DG(18:0/20:4(8Z,11Z,14Z,17Z)/0:0) + CDP-Ethanolamine => Cytidine monophosphate + PE(18:0/20:4(8Z,11Z,14Z,17Z)); enzyme: Choline/EthanolaminePhosphoTransferase (cept-1)
4. Transport: PE(18:0/20:4(8Z,11Z,14Z,17Z)) [Endoplasmic Reticulum Membrane] => PE(18:0/20:4(8Z,11Z,14Z,17Z)) [Mitochondrial Inner Membrane]
5. Transport: PS(18:0/20:4(8Z,11Z,14Z,17Z)) [Endoplasmic Reticulum Membrane] => PS(18:0/20:4(8Z,11Z,14Z,17Z)) [Mitochondrial Inner Membrane]
6. PS(18:0/20:4(8Z,11Z,14Z,17Z)) => PE(18:0/20:4(8Z,11Z,14Z,17Z)) + Carbon dioxide; enzyme: Phosphatidylserine decarboxylase proenzyme, mitochondrial (psd-1)
7. PC(18:0/20:4(8Z,11Z,14Z,17Z)) + L-Serine => PS(18:0/20:4(8Z,11Z,14Z,17Z)) + Choline; enzyme: PhosphatidylSerine SYnthase (pssy-1); EC 2.7.8.-
8. Choline + Adenosine triphosphate => Adenosine diphosphate + Phosphorylcholine; enzyme: Putative choline kinase B3 (ckb-3)
9. Cytidine triphosphate + Phosphorylcholine => CDP-Choline + Pyrophosphate; enzyme: Putative choline-phosphate cytidylyltransferase (pcyt-1); EC 2.7.7.15
10. DG(18:0/20:4(8Z,11Z,14Z,17Z)/0:0) + CDP-Choline => Cytidine monophosphate + PC(18:0/20:4(8Z,11Z,14Z,17Z)) + Hydrogen Ion; enzyme: Choline/EthanolaminePhosphoTransferase (cept-1)

## Proteins
PhosphatidylSerine SYnthase (pssy-1, Q09643); Phosphocholine CYtidylylTransferase (pcyt-2.1, X5LPX5); Putative choline-phosphate cytidylyltransferase (pcyt-1, P49583); Phosphatidylserine decarboxylase proenzyme, mitochondrial (psd-1, Q10949); Choline/EthanolaminePhosphoTransferase (cept-1, G5EC09); Putative choline kinase B3 (ckb-3, P46560)

## Metabolites
Adenosine diphosphate; Adenosine triphosphate; CDP-Choline; CDP-Ethanolamine; Carbon dioxide; Choline; Cytidine monophosphate; Cytidine triphosphate; DG(18:0/20:4(8Z,11Z,14Z,17Z)/0:0); Ethanolamine; Hydrogen Ion; L-Serine; O-Phosphoethanolamine; PC(18:0/20:4(8Z,11Z,14Z,17Z)); PE(18:0/20:4(8Z,11Z,14Z,17Z)); PS(18:0/20:4(8Z,11Z,14Z,17Z)); Phosphorylcholine; Pyrophosphate

## Description
Phosphatidylcholines (PC) are a class of phospholipids that incorporate a phosphocholine headgroup into a diacylglycerol backbone. They are the most abundant phospholipid in eukaryotic cell membranes and has both structural and signalling roles. In eukaryotes, there exist two phosphatidylcholine biosynthesis pathways: the Kennedy pathway and the methylation pathway. The Kennedy pathway begins with the direct phosphorylation of free choline into phosphocholine followed by conversion into CDP-choline and subsequently phosphatidylcholine. It is the major synthesis route in animals. In the visualization, all enzymes that are dark green in colour are membrane-localized. The first reaction of the Kennedy pathway involves the cytosol-localized enzyme choline/ethanolamine kinase catalyzing the conversion of choline into phosphocholine. Second, choline-phosphate cytidylyltransferase, localized to the endoplasmic reticulum membrane, catalyzes the conversion of phosphocholine to CDP-choline. Last, choline/ethanolaminephosphotransferase catalyzes phosphatidylcholine biosynthesis from CDP-choline. It requires either magnesium or manganese ions as cofactors. A parallel Kennedy pathway forms phosphatidylethanolamine from ethanolamine. Phosphatidylethanolamines (PE) are a class of phospholipids that incorporate a phosphoric acid headgroup into a diacylglycerol backbone. They are the second most abundant phospholipid in eukaryotic cell membranes, and contrary to phosphatidylcholine, they are concentrated with phosphatidylserine in the cell membrane's inner leaflet. Phosphatidylethanolamine is also synthesized from phosphatidylserine at the mitochondrial inner membrane by phosphatidylserine decarboxylase. Phosphatidylserine, itself, is synthesized using a base-exchange reaction with phosphatidylcholine. This reaction is catalyzed by phosphatidylserine synthase which is located in the endoplasmic reticulum membrane.

## References
PMID 28978773, PMID 26121959

Pathway: Phosphatidylcholine/Phosphatidylethanolamine Biosynthesis PC(18:0/20:4(8Z,11Z,14Z,17Z)) | PE(18:0/20:4(8Z,11Z,14Z,17Z)) (SMP0100207, PW101234)